A KEGG organism pathway
Organism: Pseudomonas cimarronensis MAC6 (Prokaryotes > Bacteria > other Gammaproteobacteria > Pseudomonadales)
The steps and any description are KEGG's general ones. This genome's genes are matched to them by orthology.
Only part of this genome's gene assignments is listed here.

## Reaction sequence 1 (genes listed for only part of it)
1. D-Fructose 6-phosphate => D-Glucosamine 6-phosphate. L-Glutamine + D-Fructose 6-phosphate <=> L-Glutamate + D-Glucosamine 6-phosphate (R00768, EC 2.6.1.16). Catalysed by glutamine---fructose-6-phosphate transaminase (isomerizing): glmS (ACOCLD_03010).
2. D-Glucosamine 6-phosphate => alpha-D-Glucosamine 1-phosphate. Reaction R02060.
3. alpha-D-Glucosamine 1-phosphate => N-Acetyl-alpha-D-glucosamine 1-phosphate. Acetyl-CoA + alpha-D-Glucosamine 1-phosphate <=> CoA + N-Acetyl-alpha-D-glucosamine 1-phosphate (R05332, EC 2.3.1.157). Catalysed by bifunctional UDP-N-acetylglucosamine pyrophosphorylase / glucosamine-1-phosphate N-acetyltransferase: glmU (ACOCLD_02995).
4. N-Acetyl-alpha-D-glucosamine 1-phosphate => UDP-N-acetyl-alpha-D-glucosamine. UTP + N-Acetyl-alpha-D-glucosamine 1-phosphate <=> Diphosphate + UDP-N-acetyl-alpha-D-glucosamine (R00416, EC 2.7.7.23). Catalysed by bifunctional UDP-N-acetylglucosamine pyrophosphorylase / glucosamine-1-phosphate N-acetyltransferase: glmU.
5. UDP-N-acetyl-alpha-D-glucosamine => UDP-N-acetyl-3-(1-carboxyvinyl)-D-glucosamine. Phosphoenolpyruvate + UDP-N-acetyl-alpha-D-glucosamine <=> UDP-N-acetyl-3-(1-carboxyvinyl)-D-glucosamine + Orthophosphate (R00660, EC 2.5.1.7). Catalysed by UDP-N-acetylglucosamine 1-carboxyvinyltransferase: murA (ACOCLD_18680).
6. UDP-N-acetyl-3-(1-carboxyvinyl)-D-glucosamine => UDP-N-acetylmuramate. Reaction R03191 or R03192.

## Further reactions
UDP-N-acetyl-alpha-D-glucosamine => UDP-N-acetyl-2-amino-2-deoxy-D-glucuronate. UDP-N-acetyl-alpha-D-glucosamine + 2 NAD+ + H2O <=> UDP-N-acetyl-2-amino-2-deoxy-D-glucuronate + 2 NADH + 2 H+ (R00421, EC 1.1.1.136). Catalysed by UDP-N-acetyl-D-glucosamine dehydrogenase: wbpA (ACOCLD_09425).
3-Deoxy-D-manno-octulosonate => CMP-3-deoxy-D-manno-octulosonate. CTP + 3-Deoxy-D-manno-octulosonate <=> Diphosphate + CMP-3-deoxy-D-manno-octulosonate (R03351, EC 2.7.7.38). Catalysed by 3-deoxy-manno-octulosonate cytidylyltransferase (CMP-KDO synthetase): kdsB (ACOCLD_09930).

The pathway described above: Biosynthesis of nucleotide sugars - Pseudomonas cimarronensis MAC6
KEGG pathway pcim01250
Class: Pathway map

## Modules complete in this genome
UDP-GlcNAc biosynthesis, prokaryotes, Fru-6P => UDP-GlcNAc (M00909)
UDP-MurNAc biosynthesis, Fru-6P => UDP-MurNAc (M00995)
